Pathway: Metabolic pathways - Eremothecium cymbalariae (part 2 of 7)
KEGG pathway erc01100
Organism: Eremothecium cymbalariae (Eukaryotes > Fungi > Ascomycetes > Saccharomycetes)
The steps and any description are KEGG's general ones. This genome's genes are matched to them by orthology.
Only part of this genome's gene assignments is listed here.

## De novo purine biosynthesis, PRPP + glutamine => IMP (module M00048, complete in this genome)
Step 6: Aminoimidazole ribotide <=> 5-Carboxyamino-1-(5-phospho-D-ribosyl)imidazole. Reaction R07404.
Step 7: 5-Carboxyamino-1-(5-phospho-D-ribosyl)imidazole <=> 1-(5-Phospho-D-ribosyl)-5-amino-4-imidazolecarboxylate. Reaction R07405.
Alternative to steps 6-7: Aminoimidazole ribotide <=> 1-(5-Phospho-D-ribosyl)-5-amino-4-imidazolecarboxylate. 1-(5-Phospho-D-ribosyl)-5-amino-4-imidazolecarboxylate <=> Aminoimidazole ribotide + CO2 (R04209, EC 4.1.1.21). Catalysed by phosphoribosylaminoimidazole carboxylase: Ecym_4634.
Step 8: 1-(5-Phospho-D-ribosyl)-5-amino-4-imidazolecarboxylate <=> 1-(5'-Phosphoribosyl)-5-amino-4-(N-succinocarboxamide)-imidazole. ATP + 1-(5-Phospho-D-ribosyl)-5-amino-4-imidazolecarboxylate + L-Aspartate <=> ADP + Orthophosphate + 1-(5'-Phosphoribosyl)-5-amino-4-(N-succinocarboxamide)-imidazole (R04591, EC 6.3.2.6). Catalysed by phosphoribosylaminoimidazole-succinocarboxamide synthase: Ecym_5253.
Step 9: 1-(5'-Phosphoribosyl)-5-amino-4-(N-succinocarboxamide)-imidazole <=> 1-(5'-Phosphoribosyl)-5-amino-4-imidazolecarboxamide. 1-(5'-Phosphoribosyl)-5-amino-4-(N-succinocarboxamide)-imidazole <=> Fumarate + 1-(5'-Phosphoribosyl)-5-amino-4-imidazolecarboxamide (R04559, EC 4.3.2.2). Catalysed by adenylosuccinate lyase: Ecym_2452.
Step 10: 1-(5'-Phosphoribosyl)-5-amino-4-imidazolecarboxamide <=> 1-(5'-Phosphoribosyl)-5-formamido-4-imidazolecarboxamide. 10-Formyltetrahydrofolate + 1-(5'-Phosphoribosyl)-5-amino-4-imidazolecarboxamide <=> Tetrahydrofolate + 1-(5'-Phosphoribosyl)-5-formamido-4-imidazolecarboxamide (R04560, EC 2.1.2.3). Catalysed by phosphoribosylaminoimidazolecarboxamide formyltransferase / IMP cyclohydrolase: Ecym_6085.
Step 11: 1-(5'-Phosphoribosyl)-5-formamido-4-imidazolecarboxamide <=> IMP. IMP + H2O <=> 1-(5'-Phosphoribosyl)-5-formamido-4-imidazolecarboxamide (R01127, EC 3.5.4.10). Catalysed by phosphoribosylaminoimidazolecarboxamide formyltransferase / IMP cyclohydrolase: Ecym_6085.

## Glycolysis (Embden-Meyerhof pathway), glucose => pyruvate (module M00001, complete in this genome)
Step 1: alpha-D-Glucose <=> alpha-D-Glucose 6-phosphate. ATP + alpha-D-Glucose <=> ADP + alpha-D-Glucose 6-phosphate (R01786, EC 2.7.1.1). Catalysed by hexokinase: Ecym_1038, Ecym_1144, Ecym_6001.
Step 2: alpha-D-Glucose 6-phosphate <=> D-Fructose 6-phosphate. Reaction R13199 (Ecym_7041), as in step 9 of module M00004.
Step 3: D-Fructose 6-phosphate <=> D-Fructose 1,6-bisphosphate. ATP + D-Fructose 6-phosphate <=> ADP + D-Fructose 1,6-bisphosphate (R00756, EC 2.7.1.11). Catalysed by 6-phosphofructokinase 1: Ecym_2114, Ecym_3522.
Step 4: D-Fructose 1,6-bisphosphate <=> Glycerone phosphate + D-Glyceraldehyde 3-phosphate (R01068, EC 4.1.2.13). Catalysed by fructose-bisphosphate aldolase, class II: Ecym_4569.
Step 5: Glycerone phosphate <=> D-Glyceraldehyde 3-phosphate. D-Glyceraldehyde 3-phosphate <=> Glycerone phosphate (R01015, EC 5.3.1.1). Catalysed by triosephosphate isomerase (TIM): Ecym_2666.
Step 6: D-Glyceraldehyde 3-phosphate <=> 3-Phospho-D-glyceroyl phosphate. D-Glyceraldehyde 3-phosphate + Orthophosphate + NAD+ <=> 3-Phospho-D-glyceroyl phosphate + NADH + H+ (R01061, EC 1.2.1.12). Catalysed by glyceraldehyde 3-phosphate dehydrogenase (phosphorylating): Ecym_5330.
Step 7: 3-Phospho-D-glyceroyl phosphate <=> 3-Phospho-D-glycerate. ATP + 3-Phospho-D-glycerate <=> ADP + 3-Phospho-D-glyceroyl phosphate (R01512, EC 2.7.2.3). Catalysed by phosphoglycerate kinase: Ecym_1341.
Step 8: 3-Phospho-D-glycerate <=> 2-Phospho-D-glycerate. 2-Phospho-D-glycerate <=> 3-Phospho-D-glycerate (R01518, EC 5.4.2.11). Catalysed by 2,3-bisphosphoglycerate-dependent phosphoglycerate mutase: Ecym_5246, Ecym_8244.
Step 9: 2-Phospho-D-glycerate <=> Phosphoenolpyruvate. 2-Phospho-D-glycerate <=> Phosphoenolpyruvate + H2O (R00658, EC 4.2.1.11). Catalysed by enolase 1/2/3: Ecym_5102.
Step 10: Phosphoenolpyruvate <=> Pyruvate. ATP + Pyruvate <=> ADP + Phosphoenolpyruvate (R00200, EC 2.7.1.40). Catalysed by pyruvate kinase: Ecym_5053.

## Methionine biosynthesis, aspartate => homoserine => methionine (module M00017, complete in this genome)
Step 1: L-Aspartate <=> 4-Phospho-L-aspartate. ATP + L-Aspartate <=> ADP + 4-Phospho-L-aspartate (R00480, EC 2.7.2.4). Catalysed by aspartate kinase: Ecym_4347.
Step 2: 4-Phospho-L-aspartate <=> L-Aspartate 4-semialdehyde. L-Aspartate 4-semialdehyde + Orthophosphate + NADP+ <=> 4-Phospho-L-aspartate + NADPH + H+ (R02291, EC 1.2.1.11). Catalysed by aspartate-semialdehyde dehydrogenase: Ecym_4234.
Step 3: L-Aspartate 4-semialdehyde <=> L-Homoserine. L-Homoserine + NAD+ <=> L-Aspartate 4-semialdehyde + NADH + H+ (R01773, EC 1.1.1.3). Catalysed by homoserine dehydrogenase: Ecym_5149. Alternatively: L-Homoserine + NADP+ <=> L-Aspartate 4-semialdehyde + NADPH + H+ (R01775, EC 1.1.1.3). Catalysed by homoserine dehydrogenase: Ecym_5149.
Step 4: L-Homoserine <=> O-Succinyl-L-homoserine. Succinyl-CoA + L-Homoserine <=> CoA + O-Succinyl-L-homoserine (R01777, EC 2.3.1.46). Catalysed by homoserine O-acetyltransferase/O-succinyltransferase: Ecym_1073.
Step 5: O-Succinyl-L-homoserine <=> L-Cystathionine. O-Succinyl-L-homoserine + L-Cysteine <=> L-Cystathionine + Succinate (R03260, EC 2.5.1.48). Catalysed by cystathionine gamma-synthase: Ecym_5169.
Step 6: From the product of step 3: L-Homoserine <=> O-Phospho-L-homoserine. ATP + L-Homoserine <=> ADP + O-Phospho-L-homoserine (R01771, EC 2.7.1.39). Catalysed by homoserine kinase: Ecym_8229.
Step 7: O-Phospho-L-homoserine <=> L-Cystathionine. Reaction R13363.
Step 8: L-Cystathionine <=> L-Homocysteine. L-Cystathionine + H2O <=> L-Homocysteine + Ammonia + Pyruvate (R01286, EC 4.4.1.13). Catalysed by cysteine-S-conjugate beta-lyase: Ecym_8405.
Step 9: L-Homocysteine <=> L-Methionine. 5-Methyltetrahydropteroyltri-L-glutamate + L-Homocysteine <=> Tetrahydropteroyltri-L-glutamate + L-Methionine (R04405, EC 2.1.1.14). Catalysed by 5-methyltetrahydropteroyltriglutamate--homocysteine methyltransferase: Ecym_4697.

## Deoxyribonucleotide biosynthesis, ADP/GDP/CDP/UDP => dATP/dGTP/dCTP/dUTP (module M00053, complete in this genome)
Step 1: ADP <=> dADP. dADP + Thioredoxin disulfide + H2O <=> Thioredoxin + ADP (R02017, EC 1.17.4.1). Catalysed by ribonucleoside-diphosphate reductase subunit M1: Ecym_4318, Ecym_8305; ribonucleoside-diphosphate reductase subunit M2: Ecym_6011.
Step 2: dADP <=> dATP. ATP + dADP <=> ADP + dATP (R01137, EC 2.7.4.6). Catalysed by nucleoside-diphosphate kinase: Ecym_2294.
Step 3: New starting compound: GDP <=> dGDP. dGDP + Thioredoxin disulfide + H2O <=> GDP + Thioredoxin (R02019, EC 1.17.4.1). Catalysed by ribonucleoside-diphosphate reductase subunit M1: Ecym_4318, Ecym_8305; ribonucleoside-diphosphate reductase subunit M2: Ecym_6011.
Step 4: dGDP <=> dGTP. ATP + dGDP <=> ADP + dGTP (R01857, EC 2.7.4.6). Catalysed by nucleoside-diphosphate kinase: Ecym_2294.
Step 5: New starting compound: CDP <=> dCDP. dCDP + Thioredoxin disulfide + H2O <=> Thioredoxin + CDP (R02024, EC 1.17.4.1). Catalysed by ribonucleoside-diphosphate reductase subunit M1: Ecym_4318, Ecym_8305; ribonucleoside-diphosphate reductase subunit M2: Ecym_6011.
Step 6: dCDP <=> dCTP. ATP + dCDP <=> ADP + dCTP (R02326, EC 2.7.4.6). Catalysed by nucleoside-diphosphate kinase: Ecym_2294.
Step 7: New starting compound: UDP <=> dUDP. dUDP + Thioredoxin disulfide + H2O <=> Thioredoxin + UDP (R02018, EC 1.17.4.1). Catalysed by ribonucleoside-diphosphate reductase subunit M1: Ecym_4318, Ecym_8305; ribonucleoside-diphosphate reductase subunit M2: Ecym_6011.
Step 8: dUDP <=> dUTP. ATP + dUDP <=> ADP + dUTP (R02331, EC 2.7.4.6). Catalysed by nucleoside-diphosphate kinase: Ecym_2294.

## Methionine salvage pathway (module M00034, complete in this genome)
Step 1: L-Methionine <=> S-Adenosyl-L-methionine. Orthophosphate + Diphosphate + S-Adenosyl-L-methionine <=> ATP + L-Methionine + H2O (R00177, EC 2.5.1.6). Catalysed by S-adenosylmethionine synthetase: Ecym_1063.
Step 2: S-Adenosyl-L-methionine <=> S-Adenosylmethioninamine. S-Adenosyl-L-methionine + H+ <=> S-Adenosylmethioninamine + CO2 (R00178, EC 4.1.1.50). Catalysed by S-adenosylmethionine decarboxylase: Ecym_7421.
Step 3: S-Adenosylmethioninamine <=> 5'-Methylthioadenosine. S-Adenosylmethioninamine + Putrescine <=> 5'-Methylthioadenosine + Spermidine (R01920, EC 2.5.1.16). Catalysed by spermidine synthase: Ecym_3464.
Step 4: 5'-Methylthioadenosine <=> 5-Methylthio-D-ribose. Reaction R01401.
Step 5: 5-Methylthio-D-ribose <=> S-Methyl-5-thio-D-ribose 1-phosphate. Reaction R04143.
Alternative to steps 4-5: 5'-Methylthioadenosine <=> S-Methyl-5-thio-D-ribose 1-phosphate. 5'-Methylthioadenosine + Orthophosphate <=> Adenine + S-Methyl-5-thio-D-ribose 1-phosphate (R01402, EC 2.4.2.28). Catalysed by 5'-methylthioadenosine phosphorylase: Ecym_8288.
Step 6: S-Methyl-5-thio-D-ribose 1-phosphate <=> S-Methyl-5-thio-D-ribulose 1-phosphate (R04420, EC 5.3.1.23). Catalysed by methylthioribose-1-phosphate isomerase: Ecym_4427.
Step 7: S-Methyl-5-thio-D-ribulose 1-phosphate <=> 2,3-Diketo-5-methylthiopentyl-1-phosphate. S-Methyl-5-thio-D-ribulose 1-phosphate <=> 2,3-Diketo-5-methylthiopentyl-1-phosphate + H2O (R07392, EC 4.2.1.109). Catalysed by methylthioribulose-1-phosphate dehydratase: Ecym_7383.
Step 8: 2,3-Diketo-5-methylthiopentyl-1-phosphate <=> 2-Hydroxy-3-keto-5-methylthiopentenyl-1-phosphate. Reaction R07393.
Step 9: 2-Hydroxy-3-keto-5-methylthiopentenyl-1-phosphate <=> 1,2-Dihydroxy-5-(methylthio)pent-1-en-3-one. Reaction R07394.
Alternative to steps 8-9: 2,3-Diketo-5-methylthiopentyl-1-phosphate <=> 1,2-Dihydroxy-5-(methylthio)pent-1-en-3-one. 2,3-Diketo-5-methylthiopentyl-1-phosphate + H2O <=> 1,2-Dihydroxy-5-(methylthio)pent-1-en-3-one + Orthophosphate (R07395, EC 3.1.3.77). Catalysed by enolase-phosphatase E1: Ecym_3571.
Step 10: 1,2-Dihydroxy-5-(methylthio)pent-1-en-3-one <=> 4-Methylthio-2-oxobutanoic acid. 1,2-Dihydroxy-5-(methylthio)pent-1-en-3-one + Oxygen <=> 4-Methylthio-2-oxobutanoic acid + Formate (R07364, EC 1.13.11.54). Catalysed by 1,2-dihydroxy-3-keto-5-methylthiopentene dioxygenase: Ecym_4462.
Step 11: 4-Methylthio-2-oxobutanoic acid => L-Methionine. Reaction R07396 or R12507.

## Gluconeogenesis, oxaloacetate => fructose-6P (module M00003, complete in this genome)
Step 1: Oxaloacetate <=> Phosphoenolpyruvate. ATP + Oxaloacetate <=> ADP + Phosphoenolpyruvate + CO2 (R00341, EC 4.1.1.49). Catalysed by phosphoenolpyruvate carboxykinase (ATP): Ecym_4013.
Step 2: Phosphoenolpyruvate <=> 2-Phospho-D-glycerate. Reaction R00658 (Ecym_5102), as in step 9 of module M00001.
Step 3: 2-Phospho-D-glycerate <=> 3-Phospho-D-glycerate. Reaction R01518 (Ecym_5246, Ecym_8244), as in step 8 of module M00001.
Step 4: 3-Phospho-D-glycerate <=> 3-Phospho-D-glyceroyl phosphate. Reaction R01512 (Ecym_1341), as in step 7 of module M00001.
Step 5: 3-Phospho-D-glyceroyl phosphate <=> D-Glyceraldehyde 3-phosphate. Reaction R01061 (Ecym_5330), as in step 6 of module M00001.
Step 6: D-Glyceraldehyde 3-phosphate <=> Glycerone phosphate. Reaction R01015 (Ecym_2666), as in step 5 of module M00001.
Step 7: Glycerone phosphate + D-Glyceraldehyde 3-phosphate <=> D-Fructose 1,6-bisphosphate. Reaction R01068 (Ecym_4569), as in step 4 of module M00001.
Step 8: D-Fructose 1,6-bisphosphate <=> D-Fructose 6-phosphate. D-Fructose 1,6-bisphosphate + H2O <=> D-Fructose 6-phosphate + Orthophosphate (R00762, EC 3.1.3.11). Catalysed by fructose-1,6-bisphosphatase I: Ecym_2774.

## Heme biosynthesis, animals and fungi, glycine => heme (module M00868, complete in this genome)
Step 1: Glycine <=> 5-Aminolevulinate. Succinyl-CoA + Glycine <=> 5-Aminolevulinate + CoA + CO2 (R00830, EC 2.3.1.37). Catalysed by 5-aminolevulinate synthase: Ecym_5125.
Step 2: 5-Aminolevulinate <=> Porphobilinogen. 2 5-Aminolevulinate <=> Porphobilinogen + 2 H2O (R00036, EC 4.2.1.24). Catalysed by porphobilinogen synthase: Ecym_7339.
Step 3: Porphobilinogen <=> Hydroxymethylbilane. 4 Porphobilinogen + H2O <=> Hydroxymethylbilane + 4 Ammonia (R00084, EC 2.5.1.61). Catalysed by hydroxymethylbilane synthase: Ecym_5122.
Step 4: Hydroxymethylbilane <=> Uroporphyrinogen III. Hydroxymethylbilane <=> Uroporphyrinogen III + H2O (R03165, EC 4.2.1.75). Catalysed by uroporphyrinogen-III synthase: Ecym_6242.
Step 5: Uroporphyrinogen III <=> Coproporphyrinogen III. Uroporphyrinogen III <=> Coproporphyrinogen III + 4 CO2 (R03197, EC 4.1.1.37). Catalysed by uroporphyrinogen decarboxylase: Ecym_2676.
Step 6: Coproporphyrinogen III <=> Protoporphyrinogen IX. Coproporphyrinogen III + Oxygen <=> Protoporphyrinogen IX + 2 CO2 + 2 H2O (R03220, EC 1.3.3.3). Catalysed by coproporphyrinogen III oxidase: Ecym_2653.
Step 7: Protoporphyrinogen IX <=> Protoporphyrin. Protoporphyrinogen IX + 3 Oxygen <=> Protoporphyrin + 3 Hydrogen peroxide (R03222, EC 1.3.3.4). Catalysed by protoporphyrinogen/coproporphyrinogen III oxidase: Ecym_1262.
Step 8: Protoporphyrin <=> Heme. Protoporphyrin + Fe2+ <=> Heme + 2 H+ (R00310, EC 4.98.1.1). Catalysed by protoporphyrin/coproporphyrin ferrochelatase: Ecym_3122.

## Riboflavin biosynthesis, fungi, GTP => riboflavin/FMN/FAD (module M00911, complete in this genome)
Step 1: GTP <=> 2,5-Diamino-6-(5-phospho-D-ribosylamino)pyrimidin-4(3H)-one. GTP + 4 H2O <=> Formate + 2,5-Diamino-6-(5-phospho-D-ribosylamino)pyrimidin-4(3H)-one + 2 Orthophosphate (R00425, EC 3.5.4.25). Catalysed by GTP cyclohydrolase II: Ecym_7445.
Step 2: 2,5-Diamino-6-(5-phospho-D-ribosylamino)pyrimidin-4(3H)-one => 2,5-Diamino-6-(5-phospho-D-ribitylamino)pyrimidin-4(3H)-one. 2,5-Diamino-6-(5-phospho-D-ribosylamino)pyrimidin-4(3H)-one + NADH + H+ <=> 2,5-Diamino-6-(5-phospho-D-ribitylamino)pyrimidin-4(3H)-one + NAD+ (R09375, EC 1.1.1.302). Catalysed by 2,5-diamino-6-(ribosylamino)-4(3H)-pyrimidinone 5'-phosphate reductase: Ecym_5336. Alternatively: 2,5-Diamino-6-(5-phospho-D-ribosylamino)pyrimidin-4(3H)-one + NADPH + H+ <=> 2,5-Diamino-6-(5-phospho-D-ribitylamino)pyrimidin-4(3H)-one + NADP+ (R09376, EC 1.1.1.302). Catalysed by 2,5-diamino-6-(ribosylamino)-4(3H)-pyrimidinone 5'-phosphate reductase: Ecym_5336.
Step 3: 2,5-Diamino-6-(5-phospho-D-ribitylamino)pyrimidin-4(3H)-one <=> 5-Amino-6-(5'-phospho-D-ribitylamino)uracil. 2,5-Diamino-6-(5-phospho-D-ribitylamino)pyrimidin-4(3H)-one + H2O <=> 5-Amino-6-(5'-phospho-D-ribitylamino)uracil + Ammonia (R09377). Catalysed by tRNA pseudouridine32 synthase / 2,5-diamino-6-(5-phospho-D-ribitylamino)-pyrimidin-4(3H)-one deaminase: Ecym_3555.
Step 4: 5-Amino-6-(5'-phospho-D-ribitylamino)uracil <=> 5-Amino-6-(1-D-ribitylamino)uracil. Reaction R07280.
Step 5: New starting compound: D-Ribulose 5-phosphate <=> L-3,4-Dihydroxybutan-2-one 4-phosphate. D-Ribulose 5-phosphate <=> L-3,4-Dihydroxybutan-2-one 4-phosphate + Formate (R07281, EC 4.1.99.12). Catalysed by 3,4-dihydroxy 2-butanone 4-phosphate synthase: Ecym_2785.
Step 6: 5-Amino-6-(1-D-ribitylamino)uracil + L-3,4-Dihydroxybutan-2-one 4-phosphate <=> 6,7-Dimethyl-8-(D-ribityl)lumazine. 5-Amino-6-(1-D-ribitylamino)uracil + L-3,4-Dihydroxybutan-2-one 4-phosphate <=> 6,7-Dimethyl-8-(D-ribityl)lumazine + 2 H2O + Orthophosphate (R04457, EC 2.5.1.78). Catalysed by 6,7-dimethyl-8-ribityllumazine synthase: Ecym_2009.
Step 7: 6,7-Dimethyl-8-(D-ribityl)lumazine <=> Riboflavin. 2 6,7-Dimethyl-8-(D-ribityl)lumazine <=> Riboflavin + 5-Amino-6-(1-D-ribitylamino)uracil (R00066, EC 2.5.1.9). Catalysed by riboflavin synthase: Ecym_4395.
Step 8: Riboflavin <=> FMN. ATP + Riboflavin <=> ADP + FMN (R00549, EC 2.7.1.26). Catalysed by riboflavin kinase: Ecym_5120.
Step 9: FMN <=> FAD. ATP + FMN <=> Diphosphate + FAD (R00161, EC 2.7.7.2). Catalysed by FAD synthetase: Ecym_5278.

## NAD biosynthesis, tryptophan => quinolinate => NAD (module M00912, complete in this genome)
Step 1: L-Tryptophan <=> L-Formylkynurenine. L-Tryptophan + Oxygen <=> L-Formylkynurenine (R00678, EC 1.13.11.52). Catalysed by indoleamine 2,3-dioxygenase: Ecym_4655.
Step 2: L-Formylkynurenine <=> L-Kynurenine. L-Formylkynurenine + H2O <=> Formate + L-Kynurenine (R01959, EC 3.5.1.9). Catalysed by kynurenine formamidase: Ecym_4070.
Step 3: L-Kynurenine <=> 3-Hydroxy-L-kynurenine. L-Kynurenine + Oxygen + NADPH + H+ <=> 3-Hydroxy-L-kynurenine + NADP+ + H2O (R01960, EC 1.14.13.9). Catalysed by kynurenine 3-monooxygenase: Ecym_7125.
Step 4: 3-Hydroxy-L-kynurenine <=> 3-Hydroxyanthranilate. 3-Hydroxy-L-kynurenine + H2O <=> 3-Hydroxyanthranilate + L-Alanine (R02668, EC 3.7.1.3). Catalysed by kynureninase: Ecym_4151.
Step 5: 3-Hydroxyanthranilate <=> 2-Amino-3-carboxymuconate semialdehyde. 3-Hydroxyanthranilate + Oxygen <=> 2-Amino-3-carboxymuconate semialdehyde (R02665, EC 1.13.11.6). Catalysed by 3-hydroxyanthranilate 3,4-dioxygenase: Ecym_7384.
Step 6: 2-Amino-3-carboxymuconate semialdehyde <=> Quinolinate. Quinolinate + H2O <=> 2-Amino-3-carboxymuconate semialdehyde (R04293). Non-enzymatic.
Step 7: Quinolinate <=> Nicotinate D-ribonucleotide. Nicotinate D-ribonucleotide + Diphosphate + CO2 <=> Quinolinate + 5-Phospho-alpha-D-ribose 1-diphosphate (R03348, EC 2.4.2.19). Catalysed by nicotinate-nucleotide pyrophosphorylase (carboxylating): Ecym_2592.
Step 8: Nicotinate D-ribonucleotide <=> Deamino-NAD+. ATP + Nicotinate D-ribonucleotide <=> Diphosphate + Deamino-NAD+ (R03005, EC 2.7.7.1, 2.7.7.18). Catalysed by nicotinamide mononucleotide adenylyltransferase: Ecym_7352; nicotinamide-nucleotide adenylyltransferase: Ecym_1033.
Step 9: Deamino-NAD+ <=> NAD+. ATP + Deamino-NAD+ + L-Glutamine + H2O <=> AMP + Diphosphate + NAD+ + L-Glutamate (R00257, EC 6.3.5.1). Catalysed by NAD+ synthase (glutamine-hydrolysing): Ecym_8175.

## Ubiquinone biosynthesis, eukaryotes, 4-hydroxybenzoate + polyprenyl-PP => ubiquinone (module M00128, complete in this genome)
Step 1: 4-Hydroxybenzoate + all-trans-Polyprenyl diphosphate <=> 4-Hydroxy-3-polyprenylbenzoate. all-trans-Polyprenyl diphosphate + 4-Hydroxybenzoate <=> 4-Hydroxy-3-polyprenylbenzoate + Diphosphate (R05000, EC 2.5.1.39). Catalysed by 4-hydroxybenzoate polyprenyltransferase: Ecym_2520.
Step 2: 4-Hydroxy-3-polyprenylbenzoate <=> 3,4-Dihydroxy-5-polyprenylbenzoate. 4-Hydroxy-3-polyprenylbenzoate + 2 Reduced [2Fe-2S] ferredoxin + Oxygen + 2 H+ <=> 3,4-Dihydroxy-5-polyprenylbenzoate + 2 Oxidized [2Fe-2S] ferredoxin + H2O (R08770, EC 1.14.15.45). Catalysed by 4-hydroxy-3-polyprenylbenzoate 5-hydroxylase / 2-methoxy-6-polyprenylphenol 4-hydroxylase: Ecym_1120.
Step 3: 3,4-Dihydroxy-5-polyprenylbenzoate <=> 3-Methoxy-4-hydroxy-5-polyprenylbenzoate. 3,4-Dihydroxy-5-polyprenylbenzoate + S-Adenosyl-L-methionine <=> 3-Methoxy-4-hydroxy-5-polyprenylbenzoate + S-Adenosyl-L-homocysteine (R08771, EC 2.1.1.114). Catalysed by polyprenyldihydroxybenzoate methyltransferase / 3-demethylubiquinol 3-O-methyltransferase: Ecym_2788.
Step 4: 3-Methoxy-4-hydroxy-5-polyprenylbenzoate <=> 2-Polyprenyl-6-methoxyphenol. 3-Methoxy-4-hydroxy-5-polyprenylbenzoate <=> 2-Polyprenyl-6-methoxyphenol + CO2 (R08772, EC 4.1.1.130). Catalysed by 4-hydroxy-3-methoxy-5-polyprenylbenzoate decarboxylase: Ecym_4156.
Step 5: 2-Polyprenyl-6-methoxyphenol <=> 2-Methoxy-6-all-trans-polyprenyl-1,4-benzoquinol. 2-Polyprenyl-6-methoxyphenol + 2 Reduced [2Fe-2S] ferredoxin + Oxygen + 2 H+ <=> 2-Methoxy-6-all-trans-polyprenyl-1,4-benzoquinol + 2 Oxidized [2Fe-2S] ferredoxin + H2O (R13426, EC 1.14.15.46). Catalysed by 4-hydroxy-3-polyprenylbenzoate 5-hydroxylase / 2-methoxy-6-polyprenylphenol 4-hydroxylase: Ecym_1120.
Step 6: 2-Methoxy-6-all-trans-polyprenyl-1,4-benzoquinol <=> 5-Methoxy-2-methyl-3-(all-trans-polyprenyl)benzene-1,4-diol. S-Adenosyl-L-methionine + 2-Methoxy-6-all-trans-polyprenyl-1,4-benzoquinol <=> S-Adenosyl-L-homocysteine + 5-Methoxy-2-methyl-3-(all-trans-polyprenyl)benzene-1,4-diol (R09737, EC 2.1.1.201). Catalysed by 2-methoxy-6-polyprenyl-1,4-benzoquinol methylase: Ecym_4604.
Step 7: 5-Methoxy-2-methyl-3-(all-trans-polyprenyl)benzene-1,4-diol => 2-Polyprenyl-3-methyl-6-methoxy-1,4-benzoquinone. Reaction R13456.
Step 8: 2-Polyprenyl-3-methyl-6-methoxy-1,4-benzoquinone <=> 2-Polyprenyl-3-methyl-5-hydroxy-6-methoxy-1,4-benzoquinone. 2-Polyprenyl-3-methyl-6-methoxy-1,4-benzoquinone + NADH + Oxygen <=> 2-Polyprenyl-3-methyl-5-hydroxy-6-methoxy-1,4-benzoquinone + NAD+ + H2O (R13408, EC 1.14.13.253). Catalysed by 3-demethoxyubiquinone 3-hydroxylase (NADH): Ecym_4516.
Step 9: 2-Polyprenyl-3-methyl-5-hydroxy-6-methoxy-1,4-benzoquinone <=> Ubiquinone. 2-Polyprenyl-3-methyl-5-hydroxy-6-methoxy-1,4-benzoquinone + S-Adenosyl-L-methionine <=> Ubiquinone + S-Adenosyl-L-homocysteine (R08781, EC 2.1.1.64). Catalysed by polyprenyldihydroxybenzoate methyltransferase / 3-demethylubiquinol 3-O-methyltransferase: Ecym_2788.

## C5 isoprenoid biosynthesis, mevalonate pathway (module M00095, complete in this genome)
Step 1: Acetyl-CoA <=> Acetoacetyl-CoA. 2 Acetyl-CoA <=> CoA + Acetoacetyl-CoA (R00238, EC 2.3.1.16, 2.3.1.9). Catalysed by acetyl-CoA C-acetyltransferase: Ecym_6042; acetyl-CoA acyltransferase 1: Ecym_4003.
Step 2: Acetoacetyl-CoA + Acetyl-CoA <=> (S)-3-Hydroxy-3-methylglutaryl-CoA. (S)-3-Hydroxy-3-methylglutaryl-CoA + CoA <=> Acetyl-CoA + H2O + Acetoacetyl-CoA (R01978, EC 2.3.3.10). Catalysed by hydroxymethylglutaryl-CoA synthase: Ecym_4602.
Step 3: (S)-3-Hydroxy-3-methylglutaryl-CoA <=> (R)-Mevalonate. (R)-Mevalonate + CoA + 2 NADP+ <=> (S)-3-Hydroxy-3-methylglutaryl-CoA + 2 NADPH + 2 H+ (R02082, EC 1.1.1.34). Catalysed by hydroxymethylglutaryl-CoA reductase (NADPH): Ecym_1136.
Step 4: (R)-Mevalonate <=> (R)-5-Phosphomevalonate. ATP + (R)-Mevalonate <=> ADP + (R)-5-Phosphomevalonate (R02245, EC 2.7.1.36). Catalysed by mevalonate kinase: Ecym_6226.
Step 5: (R)-5-Phosphomevalonate <=> (R)-5-Diphosphomevalonate. ATP + (R)-5-Phosphomevalonate <=> ADP + (R)-5-Diphosphomevalonate (R03245, EC 2.7.4.2). Catalysed by phosphomevalonate kinase: Ecym_6245.
Step 6: (R)-5-Diphosphomevalonate <=> Isopentenyl diphosphate. ATP + (R)-5-Diphosphomevalonate <=> ADP + Orthophosphate + Isopentenyl diphosphate + CO2 (R01121, EC 4.1.1.33). Catalysed by diphosphomevalonate decarboxylase: Ecym_2521.
Step 7: Isopentenyl diphosphate <=> Dimethylallyl diphosphate (R01123, EC 5.3.3.2). Catalysed by isopentenyl-diphosphate Delta-isomerase: Ecym_8293.

## Tryptophan biosynthesis, chorismate => tryptophan (module M00023, complete in this genome)
Step 1: Chorismate <=> Anthranilate. Chorismate + Ammonia <=> Anthranilate + Pyruvate + H2O (R00985, EC 4.1.3.27). Catalysed by anthranilate synthase / indole-3-glycerol phosphate synthase: Ecym_3617; anthranilate synthase component I: Ecym_4700. Alternatively: Chorismate + L-Glutamine <=> Anthranilate + Pyruvate + L-Glutamate (R00986, EC 4.1.3.27). Catalysed by anthranilate synthase / indole-3-glycerol phosphate synthase: Ecym_3617; anthranilate synthase component I: Ecym_4700.
Step 2: Anthranilate <=> N-(5-Phospho-D-ribosyl)anthranilate. N-(5-Phospho-D-ribosyl)anthranilate + Diphosphate <=> Anthranilate + 5-Phospho-alpha-D-ribose 1-diphosphate (R01073, EC 2.4.2.18). Catalysed by anthranilate phosphoribosyltransferase: Ecym_5512.
Step 3: N-(5-Phospho-D-ribosyl)anthranilate <=> 1-(2-Carboxyphenylamino)-1-deoxy-D-ribulose 5-phosphate (R03509, EC 5.3.1.24). Catalysed by phosphoribosylanthranilate isomerase: Ecym_5310.
Step 4: 1-(2-Carboxyphenylamino)-1-deoxy-D-ribulose 5-phosphate <=> Indoleglycerol phosphate. 1-(2-Carboxyphenylamino)-1-deoxy-D-ribulose 5-phosphate <=> Indoleglycerol phosphate + CO2 + H2O (R03508, EC 4.1.1.48). Catalysed by anthranilate synthase / indole-3-glycerol phosphate synthase: Ecym_3617.
Step 5: Indoleglycerol phosphate <=> L-Tryptophan. L-Serine + Indoleglycerol phosphate <=> L-Tryptophan + D-Glyceraldehyde 3-phosphate + H2O (R02722, EC 4.2.1.20). Catalysed by tryptophan synthase: Ecym_1429.

## De novo pyrimidine biosynthesis, glutamine (+ PRPP) => UMP (module M00051, complete in this genome)
Step 1: L-Glutamine <=> Carbamoyl phosphate. 2 ATP + L-Glutamine + HCO3- + H2O <=> 2 ADP + Orthophosphate + L-Glutamate + Carbamoyl phosphate (R00575, EC 6.3.5.5). Catalysed by carbamoyl-phosphate synthase large subunit: Ecym_7186; carbamoyl-phosphate synthase small subunit: Ecym_1478; carbamoyl-phosphate synthase / aspartate carbamoyltransferase: Ecym_5206.
Step 2: Carbamoyl phosphate <=> N-Carbamoyl-L-aspartate. Carbamoyl phosphate + L-Aspartate <=> Orthophosphate + N-Carbamoyl-L-aspartate (R01397, EC 2.1.3.2). Catalysed by carbamoyl-phosphate synthase / aspartate carbamoyltransferase: Ecym_5206.
Step 3: N-Carbamoyl-L-aspartate <=> (S)-Dihydroorotate. (S)-Dihydroorotate + H2O <=> N-Carbamoyl-L-aspartate (R01993, EC 3.5.2.3). Catalysed by dihydroorotase: Ecym_7014.
Step 4: (S)-Dihydroorotate <=> Orotate. (S)-Dihydroorotate + Quinone <=> Orotate + Hydroquinone (R01868, EC 1.3.5.2). Catalysed by dihydroorotate dehydrogenase: Ecym_8019.
Step 5: Orotate + 5-Phospho-alpha-D-ribose 1-diphosphate <=> Orotidine 5'-phosphate. Orotidine 5'-phosphate + Diphosphate <=> Orotate + 5-Phospho-alpha-D-ribose 1-diphosphate (R01870, EC 2.4.2.10). Catalysed by orotate phosphoribosyltransferase: Ecym_2705.
Step 6: Orotidine 5'-phosphate <=> UMP. Orotidine 5'-phosphate <=> UMP + CO2 (R00965, EC 4.1.1.23). Catalysed by orotidine-5'-phosphate decarboxylase: Ecym_1363.

## Glyoxylate cycle (module M00012, complete in this genome)
Step 1: Acetyl-CoA + Oxaloacetate <=> Citrate. Reaction R00351 (Ecym_1280), as in step 1 of module M00009.
Step 2: Citrate <=> cis-Aconitate. Reaction R01325 (Ecym_8368), as in step 2 of module M00009.
Step 3: cis-Aconitate <=> Isocitrate. Reaction R01900 (Ecym_8368), as in step 2 of module M00009.
Step 4: Isocitrate <=> Glyoxylate. Isocitrate <=> Succinate + Glyoxylate (R00479, EC 4.1.3.1). Catalysed by isocitrate/methylisocitrate lyase: Ecym_4328.
Step 5: Acetyl-CoA + Glyoxylate <=> (S)-Malate. (S)-Malate + CoA <=> Acetyl-CoA + H2O + Glyoxylate (R00472, EC 2.3.3.9). Catalysed by malate synthase: Ecym_5429.
Step 6: (S)-Malate <=> Oxaloacetate. Reaction R00342 (Ecym_2046, Ecym_3407), as in step 10 of module M00009.

## Pyrimidine deoxyribonucleotide biosynthesis, UDP => dTTP (module M00938, complete in this genome)
Step 1: UDP <=> dUDP. Reaction R02018 (Ecym_4318, Ecym_8305, Ecym_6011), as in step 7 of module M00053.
Step 2: dUDP <=> dUTP. Reaction R02331 (Ecym_2294), as in step 8 of module M00053.
Step 3: dUTP <=> dUMP. dUTP + H2O <=> dUMP + Diphosphate (R02100, EC 3.6.1.23). Catalysed by dUTP diphosphatase: Ecym_4403.
Step 4: dUMP <=> dTMP. dUMP + 5,10-Methylenetetrahydrofolate <=> Dihydrofolate + dTMP (R02101, EC 2.1.1.45). Catalysed by thymidylate synthase: Ecym_4042.
Step 5: dTMP <=> dTDP. ATP + dTMP <=> ADP + dTDP (R02094, EC 2.7.4.9). Catalysed by dTMP kinase: Ecym_3163.
Step 6: dTDP <=> dTTP. ATP + dTDP <=> ADP + dTTP (R02093, EC 2.7.4.6). Catalysed by nucleoside-diphosphate kinase: Ecym_2294.

## Thiamine biosynthesis, pyridoxal-5P => TMP/thiamine/TPP (module M00898, complete in this genome)
Step 1: Glycine + NAD+ <=> ADP-5-ethyl-4-methylthiazole-2-carboxylate. NAD+ + Glycine + [Protein]-L-cysteine <=> ADP-5-ethyl-4-methylthiazole-2-carboxylate + Nicotinamide + [Protein]-dehydroalanine + 3 H2O (R10685, EC 2.4.2.60). Catalysed by cysteine-dependent adenosine diphosphate thiazole synthase: Ecym_6012.
Step 2: ADP-5-ethyl-4-methylthiazole-2-carboxylate <=> 2-(2-Carboxy-4-methylthiazol-5-yl)ethyl phosphate. Reaction R10711.
Step 3: New starting compound: Pyridoxal phosphate <=> 4-Amino-2-methyl-5-(phosphooxymethyl)pyrimidine. Pyridoxal phosphate + L-Histidine <=> 4-Amino-2-methyl-5-(phosphooxymethyl)pyrimidine (R10686). Catalysed by pyrimidine precursor biosynthesis enzyme: Ecym_3622.
Step 4: 4-Amino-2-methyl-5-(phosphooxymethyl)pyrimidine <=> 4-Amino-5-hydroxymethyl-2-methylpyrimidine diphosphate. ATP + 4-Amino-2-methyl-5-(phosphooxymethyl)pyrimidine <=> ADP + 4-Amino-5-hydroxymethyl-2-methylpyrimidine diphosphate (R04509, EC 2.7.4.7). Catalysed by hydroxymethylpyrimidine/phosphomethylpyrimidine kinase / thiaminase: Ecym_5248.
Step 5: 4-Amino-5-hydroxymethyl-2-methylpyrimidine diphosphate + 2-(2-Carboxy-4-methylthiazol-5-yl)ethyl phosphate <=> Thiamin monophosphate. 4-Amino-5-hydroxymethyl-2-methylpyrimidine diphosphate + 2-(2-Carboxy-4-methylthiazol-5-yl)ethyl phosphate <=> Thiamin monophosphate + Diphosphate + CO2 (R10712, EC 2.5.1.3). Catalysed by thiamine-phosphate diphosphorylase / hydroxyethylthiazole kinase: Ecym_2185.
Step 6: Thiamin monophosphate <=> Thiamine. Thiamin monophosphate + H2O <=> Thiamine + Orthophosphate (R02135, EC 3.1.3.1, 3.1.3.2). Catalysed by alkaline phosphatase: Ecym_2551; low molecular weight phosphotyrosine protein phosphatase: Ecym_3455.
Step 7: Thiamine <=> Thiamin diphosphate. ATP + Thiamine <=> AMP + Thiamin diphosphate (R00619, EC 2.7.6.2). Catalysed by thiamine pyrophosphokinase: Ecym_4555.

## Guanine ribonucleotide biosynthesis, IMP => GDP,GTP (module M00050, complete in this genome)
Step 1: IMP <=> Xanthosine 5'-phosphate. IMP + NAD+ + H2O <=> Xanthosine 5'-phosphate + NADH + H+ (R01130, EC 1.1.1.205). Catalysed by IMP dehydrogenase: Ecym_7031.
Step 2: Xanthosine 5'-phosphate <=> GMP. ATP + Xanthosine 5'-phosphate + Ammonia <=> AMP + Diphosphate + GMP (R01230, EC 6.3.5.2). Catalysed by GMP synthase (glutamine-hydrolysing): Ecym_6241. Alternatively: ATP + Xanthosine 5'-phosphate + L-Glutamine + H2O <=> AMP + Diphosphate + GMP + L-Glutamate (R01231, EC 6.3.5.2). Catalysed by GMP synthase (glutamine-hydrolysing): Ecym_6241.
Step 3: GMP <=> GDP. ATP + GMP <=> ADP + GDP (R00332, EC 2.7.4.8). Catalysed by guanylate kinase: Ecym_4107.
